One subsystem of EMBL GEMs Bulleidia extructa W1219, a genome-scale metabolic model of Bulleidia extructa W1219: 4 reactions.
The model file names no subsystems; reactions are grouped by the subsystem or pathway that their identifiers have in BiGG, VMH, KEGG or MetaCyc, so a group may be only a fragment of its pathway.

1. 4 Hydroxyphenylpyruvateoxygen oxidoreductase, EC 1.13.11.27
   3-(4-Hydroxyphenyl)pyruvate + O2 -> CO2 + Homogentisate  (cytosol)

2. Homogentisateoxygen 1 2 oxidoreductase  decyclizing, EC 1.13.11.5
   O2 + Homogentisate -> H+ + 4 Maleylacetoacetate  (cytosol)

3. Maleylacetoacetate isomerase, EC 5.2.1.2
   4 Maleylacetoacetate -> 4 Fumarylacetoacetate  (cytosol)

4. Fumarylacetoacetase, EC 3.7.1.2
   H2O + 4 Fumarylacetoacetate -> Acetoacetate + Fumarate + H+  (cytosol)

Subsystem: Tyrosine metabolism